Folate metabolism in Haemophilus influenzae 86 028NP
Subsystem of AGORA2 Haemophilus influenzae 86 028NP, a genome-scale metabolic model of Haemophilus influenzae 86 028NP, version 2.01. It holds 23 reactions and 17 genes.
Reactions are grouped by the subsystem they have in other AGORA2 strains.

reaction | equation | compartment | EC | gene rule | PMID
ADCS: 4-amino-4-deoxychorismate synthase | chorismate + L-glutamine => 4-amino-4-deoxychorismate + L-glutamate | cytoplasm | 2.6.1.85 | 281310.6.1237_22.peg or 281310.6.1238_21.peg | -
ADCL: 4-aminobenzoate synthase | 4-amino-4-deoxychorismate => 4-Aminobenzoate + proton + Pyruvate | cytoplasm | 4.1.3.38 | 281310.6.1236.peg | -
DHPS: dihydropteroate synthase | 2-Amino-4-hydroxy-6-hydroxymethyl-7,8-dihydropteridine + 4-Aminobenzoate => Dihydropteroate + Water | cytoplasm | 2.5.1.15 | NTHI_RS07790 | -
DHFS: dihydrofolate synthase | ATP + Dihydropteroate + L-glutamate => ADP + 7,8-Dihydrofolate + proton + hydrogenphosphate | cytoplasm | 6.3.2.12 | 281310.6.1755_11_19.peg | -
DHFOR2: dihydrofolate reductase | 7,8-Dihydrofolate + Nicotinamide adenine dinucleotide phosphate <=> Folate + Nicotinamide adenine dinucleotide phosphate - reduced | cytoplasm | 1.5.1.3 | NTHI_RS05125 | -
DHFR: Dihydrofolate Reductase | 7,8-Dihydrofolate + proton + Nicotinamide adenine dinucleotide phosphate - reduced <=> Nicotinamide adenine dinucleotide phosphate + 5,6,7,8-Tetrahydrofolate | cytoplasm | 1.5.1.3 | 281310.6.993_12.peg | -
FPGS_tm: TetrahydrofolateL-glutamate gamma-ligase (ADP-forming) | ATP + L-glutamate + 5,6,7,8-Tetrahydrofolate => ADP + proton + hydrogenphosphate + Tetrahydrofolyl-[Glu](2) | cytoplasm | 6.3.2.17 | 281310.6.1755_11_19.peg | -
FOLD3: dihydropteroate synthase | 2-Amino-4-hydroxy-6-hydroxymethyl-7,8-dihydropteridine diphosphate + 4-Aminobenzoate => Dihydropteroate + Diphosphate | cytoplasm | 2.5.1.15 | 281310.6.1539.peg | -
FPGS7: Folylpolyglutamate Synthetase (10Fthf) | 10-Formyltetrahydrofolate + ATP + 4 L-glutamate => 10-formyltetrahydrofolate-[Glu](5) + ADP + 3 Water + proton + hydrogenphosphate | cytoplasm | 6.3.2.17 | NTHI_RS08795 and NTHI_RS08795 | -
DAPMDH: Meso-diaminopimelate D-dehydrogenase | meso-2,6-Diaminoheptanedioate + Water + Nicotinamide adenine dinucleotide phosphate <=> proton + L-2-Amino-6-oxopimelate + Nicotinamide adenine dinucleotide phosphate - reduced + Ammonium | cytoplasm | 1.4.1.16 | 281310.6.822.peg | -
DNTPPA: Dihydroneopterin triphosphate pyrophosphatase | 7,8-dihydroneopterin 3-triphosphate(4-) + Water => Dihydroneopterin monophosphate + proton + Diphosphate | cytoplasm | 3.6.1.- | - | -
DNMPPA: Dihydroneopterin monophosphate dephosphorylase | Dihydroneopterin monophosphate + Water => Dihydroneopterin + hydrogenphosphate | cytoplasm | 3.6.1.- | - | -
DHNPA: dihydroneopterin aldolase | Dihydroneopterin => 2-Amino-4-hydroxy-6-hydroxymethyl-7,8-dihydropteridine + glycolaldehyde | cytoplasm | 4.1.2.25 | 281310.6.338_7.peg | -
HPPK: 2-amino-4-hydroxy-6-hydroxymethyldihydropteridine diphosphokinase | 2-Amino-4-hydroxy-6-hydroxymethyl-7,8-dihydropteridine + ATP => 2-Amino-4-hydroxy-6-hydroxymethyl-7,8-dihydropteridine diphosphate + AMP + proton | cytoplasm | 2.7.6.3 | 281310.6.67.peg | -
FTHFCL: 5-Formethyltetrahydrofolate Cyclo-Ligase | 5-formyltetrahydrofolate(2-) + ATP => ADP + 5,10-Methenyltetrahydrofolate + hydrogenphosphate | cytoplasm | 6.3.3.2 | NTHI_RS04945 | -
MTHFC: Methenyltetrahydrofolate Cyclohydrolase | Water + 5,10-Methenyltetrahydrofolate <=> 10-Formyltetrahydrofolate + proton | cytoplasm | 3.5.4.9 | NTHI_RS04165 and NTHI_RS04165 | -
FTHFD: formyltetrahydrofolate deformylase | 10-Formyltetrahydrofolate + Water => Formate + proton + 5,6,7,8-Tetrahydrofolate | cytoplasm | 3.5.1.10 | NTHI_RS06905 | -
MTHFD: Methylenetetrahydrofolate Dehydrogenase (NADP) | 5,10-Methylenetetrahydrofolate + Nicotinamide adenine dinucleotide phosphate <=> 5,10-Methenyltetrahydrofolate + Nicotinamide adenine dinucleotide phosphate - reduced | cytoplasm | 1.5.1.5 | NTHI_RS04165 and NTHI_RS04165 | -
METFR: methylenetetrahydrofolate reductase NADPH2 | 5-Methyltetrahydrofolate + Nicotinamide adenine dinucleotide phosphate <=> 2 proton + 5,10-Methylenetetrahydrofolate + Nicotinamide adenine dinucleotide phosphate - reduced | cytoplasm | 1.5.1.20 | NTHI_RS07875 | -
r0120: GTP 7, 8-8, 9-Dihydrolase | GTP + Water => Formamidopyrimidine nucleoside triphosphate | cytoplasm | 3.5.4.16 | NTHI_RS07860 | -
r0775: Formamidopyrimidine Nucleoside Triphosphate 7, 8-8, 9-Dihydrolase | Formamidopyrimidine nucleoside triphosphate + Water => 2,5-Diaminopyrimidine nucleoside triphosphate + Formate + proton | cytoplasm | 3.5.4.16 | NTHI_RS07860 | -
r0777: GTP 7, 8-8, 9-Dihydrolase | 2,5-Diaminopyrimidine nucleoside triphosphate => 2,5-Diamino-6-(5-triphosphoryl-3,4-trihydroxy-2-oxopentyl)- amino-4-oxopyrimidine | cytoplasm | 3.5.4.16 | NTHI_RS07860 | -
r0708: 2-Amino-4-Hydroxy-6- (Erythro-1, 2, 3-Trihydroxypropyl) Dihydropteridine Triphosphate 7, 8-8, 9-Dihydrolase | 7,8-dihydroneopterin 3-triphosphate(4-) + Water => 2,5-Diamino-6-(5-triphosphoryl-3,4-trihydroxy-2-oxopentyl)- amino-4-oxopyrimidine | cytoplasm | 3.5.4.16 | NTHI_RS07860 | -

Genes: 281310.6.1236.peg, 281310.6.1237_22.peg, 281310.6.1238_21.peg, 281310.6.822.peg, NTHI_RS05125, 281310.6.993_12.peg, 281310.6.1755_11_19.peg, 281310.6.338_7.peg, NTHI_RS07790, 281310.6.1539.peg, NTHI_RS08795, NTHI_RS04945, NTHI_RS06905, 281310.6.67.peg, NTHI_RS07875, NTHI_RS04165, NTHI_RS07860